One subsystem of Path2Models BMID000000140811, a genome-scale metabolic model of Ehrlichia ruminantium (strain Welgevonden): 1 reaction and 1 gene.
The model assigns no subsystems; reactions are grouped by the KEGG pathway of their KEGG reaction, so a group may be only a fragment of its pathway. Arrows are two-way because the pipeline did not curate directions.

1. malonyl-CoA carboxy-lyase (acetyl-CoA-forming), EC 4.1.1.9
   H(+) + malonyl-CoA(5-) ⇌ CO(2) + acetyl-CoA(4-)  (intracellular)
   Genes: ERUM_RS01560

Subsystem: beta-Alanine metabolism